Path2Models BMID000000140360: Phenylalanine metabolism
Organism: Rickettsia canadensis str. CA410
4 reactions and 1 gene.
The model assigns no subsystems; reactions are grouped by the KEGG pathway of their KEGG reaction, so a group may be only a fragment of its pathway. Arrows are two-way because the pipeline did not curate directions.

1. L-Phenylalanine:2-oxoglutarate aminotransferase, EC 2.6.1.1, 2.6.1.24, 2.6.1.42, 2.6.1.5, 2.6.1.57, 2.6.1.58, 2.6.1.60, 2.6.1.7, 2.6.1.9
   2-oxoglutarate + L-phenylalanine <=> keto-phenylpyruvate + L-glutamate  (intracellular)
   Genes: RCA_00420
   KEGG R00694

2. L-phenylalanine:NAD+ oxidoreductase (deaminating), EC 1.4.1.20, 1.4.1.9
   H2O + NAD(+) + L-phenylalanine <=> H(+) + NADH(2-) + NH4(+) + keto-phenylpyruvate  (intracellular)
   Genes: RCA_00420
   KEGG R00688

3. L-Phenylalanine:oxygen oxidoreductase (deaminating), EC 1.4.3.2
   H2O + dioxygen + L-phenylalanine <=> NH4(+) + keto-phenylpyruvate + hydrogen peroxide  (intracellular)
   Genes: RCA_00420
   KEGG R00689

4. L-phenylalanine:pyruvate aminotransferase, EC 2.6.1.58
   pyruvate + L-phenylalanine <=> keto-phenylpyruvate + L-alanine zwitterion  (intracellular)
   Genes: RCA_00420
   KEGG R00692